Lactobacillus buchneri ATCC 11577 (Tjmoutinho/Lactobacillus): Anthocyanin biosynthesis
Organism: Lentilactobacillus buchneri ATCC 11577
6 reactions and 1 gene.
The model file names no subsystems; reactions are grouped by the subsystem or pathway that their identifiers have in BiGG, VMH, KEGG or MetaCyc, so a group may be only a fragment of its pathway.

1. hydroxycinnamoyl-CoA:anthocyanidin 3,5-diglucoside 5-O-glucoside-6'''-O-hydroxycinnamoyltransferase, EC 2.3.1.153
   4-Coumaroyl-CoA + Pelargonin ⇌ CoA + Pelargonidin 3-O-beta-D-glucoside 5-O-(6-coumaroyl-beta-D-glucoside)  (cytosol)
   Genes: 525318_._3_._peg_._2653

2. hydroxycinnamoyl-CoA:anthocyanidin 3,5-diglucoside 5-O-glucoside-6'''-O-hydroxycinnamoyltransferase, EC 2.3.1.153
   Caffeoyl-CoA + Cyanin ⇌ CoA + Cyanidin 3-glucoside 5-caffeoylglucoside  (cytosol)
   Genes: 525318_._3_._peg_._2653

3. hydroxycinnamoyl-CoA:anthocyanidin 3,5-diglucoside 5-O-glucoside-6'''-O-hydroxycinnamoyltransferase, EC 2.3.1.153
   Caffeoyl-CoA + Delphin ⇌ CoA + Delphinidin 3-glucoside 5-caffoyl-glucoside  (cytosol)
   Genes: 525318_._3_._peg_._2653

4. hydroxycinnamoyl-CoA:anthocyanidin 3,5-diglucoside 5-O-glucoside-6'''-O-hydroxycinnamoyltransferase, EC 2.3.1.153
   4-Coumaroyl-CoA + Delphin ⇌ CoA + Delphinidin 3-O-beta-D-glucoside 5-O-(6-coumaroyl-beta-D-glucoside)  (cytosol)
   Genes: 525318_._3_._peg_._2653

5. hydroxycinnamoyl-CoA:anthocyanidin 3,5-diglucoside 5-O-glucoside-6'''-O-hydroxycinnamoyltransferase, EC 2.3.1.153
   Caffeoyl-CoA + Pelargonin ⇌ CoA + Pelargonidin 3-glucoside 5-caffeoylglucoside  (cytosol)
   Genes: 525318_._3_._peg_._2653

6. hydroxycinnamoyl-CoA:anthocyanidin 3,5-diglucoside 5-O-glucoside-6'''-O-hydroxycinnamoyltransferase, EC 2.3.1.153
   4-Coumaroyl-CoA + Cyanin ⇌ CoA + Cyanidin 3-O-beta-D-glucoside 5-O-(6-coumaroyl-beta-D-glucoside)  (cytosol)
   Genes: 525318_._3_._peg_._2653